A KEGG organism pathway
Organism: Allobosea sp. 685 (Prokaryotes > Bacteria > Alphaproteobacteria > Allobosea)
Genes are placed on KEGG's reference pathway by orthology. The organism may not use every step.
Only part of this genome's gene assignments is listed here.

## Genes
- lon (RMR04_13385): ATP-dependent Lon protease [K01338; EC 3.4.21.53]
- dnaA (RMR04_29685): chromosomal replication initiator protein [K02313]
- murG (RMR04_08860): UDP-N-acetylglucosamine--N-acetylmuramyl-(pentapeptide) pyrophosphoryl-undecaprenol N-acetylglucosamine transferase [K02563; EC 2.4.1.227]
- RMR04_29320: Flp family type IVb pilin [K02651]
- ftsZ (RMR04_08900): cell division protein FtsZ [K03531]
- clpX (RMR04_13380): ATP-dependent Clp protease ATP-binding subunit ClpX [K03544]
- RMR04_08855: putative peptidoglycan glycosyltransferase FtsW [K03588; EC 2.4.99.28]
- ftsA (RMR04_08895): cell division protein FtsA [K03590]
- RMR04_22725: PAS domain-containing sensor histidine kinase [K11357; EC 2.7.13.3]
- rseP (RMR04_13820): regulator of sigma E protease [K11749; EC 3.4.24.-]

The pathway described above: Cell cycle - Caulobacter - Allobosea sp. 685
KEGG pathway bose04112
Class: Cellular Processes > Cell growth and death
